Cell wall biosynthesis in Streptococcus pneumoniae G54
Subsystem of AGORA2 Streptococcus pneumoniae G54, a genome-scale metabolic model of Streptococcus pneumoniae G54, version 2.01. It holds 53 reactions and 22 genes.

1. R07384
   CMP + 2 proton + Plasmenylethanolamine <=> 1-Alkenyl-2-acylglycerol + CDP-ethanolamine(1-)  (cytosol)
   Genes: g.1878.peg.1486

2. CDP-glycerol polyglycerophosphate glycerophosphotransferase
   N-Acetyl-beta-D-mannosaminyl-1,4-N-acetyl-D- glucosaminyldiphosphoundecaprenol + 45 CDPglycerol <=> 45 CMP + 45 proton + Prenol-45n teichoic acid  (cytosol)

3. D-alanine-polyphosphoribitol ligase
   45 D-alanine + 45 ATP + Prenol-45n teichoic acid => 45 AMP + 45 Water + 45 Diphosphate + Prenol-45n teichoic acid-alanine substituted  (cytosol)
   Genes: g.1878.peg.1869 and g.1878.peg.1397 and g.1878.peg.1715 and g.1878.peg.1033

4. Teichoic acid D-alanine substituted export
   Peptidoglycan polymer (n-1 subunits) + Prenol-45n teichoic acid-alanine substituted <=> glycerol teichoic acid (n=45), linked, D-ala substituted + Undecaprenyl phosphate  (cytosol)

5. UDP-N-acetylglucosamine:undecaprenylphosphate N-acetylglucosamine -1-phosphate transferase, EC 2.7.8.33
   UDP-N-acetyl-alpha-D-glucosamine(2-) + Undecaprenyl phosphate => UMP + Undecaprenyl diphospho N-acetyl-glucosamine  (cytosol)

6. Minor teichoic acid synthesis (n=30)
   Water + 30 UDP-N-acetyl-D-galactosamine(2-) + 30 UDPglucose <=> minor teichoic acid (acetylgalactosamine glucose phosphate, n=30) + 30 UDP + 30 UMP  (cytosol)

7. phospho-N-acetylmuramoyl-pentapeptide-transferase (gamma-glutamate), EC 2.7.8.13
   UDP-N-acetylmuramoyl-L-alanyl-gamma-D-glutamyl-L-lysyl-D-alanyl-D-alanine + Undecaprenyl phosphate => Undecaprenyl-diphospho-N-acetylmuramoyl-L-alanyl-gamma-D-glutamyl-L-lysyl-D-alanyl-D-alanine + UMP  (cytosol)
   Genes: g.1878.peg.1486

8. UDP-N-acetylglucosamine-N-acetylmuramyl-(pentapeptide)pyrophosphoryl-undecaprenol N-acetylglucosamine transferase, EC 2.4.1.227
   Undecaprenyl-diphospho-N-acetylmuramoyl-L-alanyl-gamma-D-glutamyl-L-lysyl-D-alanyl-D-alanine + UDP-N-acetyl-alpha-D-glucosamine(2-) => proton + Undecaprenyl-diphospho-N-acetylmuramoyl-(N-acetylglucosamine)-L-alanyl-gamma-D-glutamyl-L-lysyl-D-alanyl-D-alanine + UDP  (cytosol)
   Genes: g.1878.peg.1354

9. glutamine synthetase (uaaGgla), EC 6.3.1.2
   ATP + Ammonium + Undecaprenyl-diphospho-N-acetylmuramoyl-(N-acetylglucosamine)-L-alanyl-gamma-D-glutamyl-L-lysyl-D-alanyl-D-alanine => ADP + proton + hydrogenphosphate + Undecaprenyl-diphospho-N-acetylmuramoyl-(N-acetylglucosamine)-L-alanyl-D-isoglutaminyl-L-lysyl-D-alanyl-D-alanine  (cytosol)
   Genes: g.1878.peg.1190

10. phospho-N-acetylmuramoyl-pentapeptide-transferase (meso-2,6-diaminopimelate), EC 2.7.8.13
   Undecaprenyl phosphate + UDP-N-acetylmuramoyl-L-alanyl-D-glutamyl-meso-2,6-diaminopimeloyl-D-alanyl-D-alanine => Undecaprenyl-diphospho-N-acetylmuramoyl-L-alanyl-D-glutamyl-meso-2,6-diaminopimeloyl-D-alanyl-D-alanine + UMP  (cytosol)
   Genes: g.1878.peg.1486

11. UDP-N-acetylglucosamine-N-acetylmuramyl-(pentapeptide)pyrophosphoryl-undecaprenol N-acetylglucosamine transferase, EC 2.4.1.227
   UDP-N-acetyl-alpha-D-glucosamine(2-) + Undecaprenyl-diphospho-N-acetylmuramoyl-L-alanyl-D-glutamyl-meso-2,6-diaminopimeloyl-D-alanyl-D-alanine => proton + Undecaprenyl-diphospho-N-acetylmuramoyl-(N-acetylglucosamine)-L-ala-D-glu-meso-2,6-diaminopimeloyl-D-ala-D-ala + UDP  (cytosol)
   Genes: g.1878.peg.1354

12. glutamine synthetase (uaagmda), EC 6.3.1.2
   ATP + Ammonium + Undecaprenyl-diphospho-N-acetylmuramoyl-(N-acetylglucosamine)-L-ala-D-glu-meso-2,6-diaminopimeloyl-D-ala-D-ala => ADP + proton + hydrogenphosphate + Undecaprenyl-diphospho-N-acetylmuramoyl-(N-acetylglucosamine)-L-alanyl-D-glutaminyl-meso-2,6-diaminopimeloyl-D-alanyl-D-alanine  (cytosol)
   Genes: g.1878.peg.1190

13. Peptidoglycan subunit synthesis
   Peptidoglycan polymer (n-1 subunits) + proton + Undecaprenyl-diphospho-N-acetylmuramoyl-(N-acetylglucosamine)-L-ala-D-glu-meso-2,6-diaminopimeloyl-D-ala-D-ala => Peptidoglycan polymer (n subunits) + Carbon dioxide + Undecaprenyl diphosphate  (cytosol)
   Genes: g.1878.peg.1219 or g.1878.peg.1646 or g.1878.peg.1527

14. undecaprenyl-diphosphatase, EC 3.6.1.27
   Water + Undecaprenyl diphosphate => proton + hydrogenphosphate + Undecaprenyl phosphate  (cytosol)
   Genes: g.1878.peg.1875

15. Teichoic acid glucose substituted export
   Peptidoglycan polymer (n-1 subunits) + Prenol-45n teichoic acid-glucose substituted <=> glycerol teichoic acid (n=45), linked, glucose substituted + Undecaprenyl phosphate  (cytosol)

16. Teichoic acid unsubstituted export
   Peptidoglycan polymer (n-1 subunits) + Prenol-45n teichoic acid <=> glycerol teichoic acid (n=45), linked, unsubstituted + Undecaprenyl phosphate  (cytosol)

17. Polyglycerol-phosphate alpha-glucosyltransferase
   Prenol-45n teichoic acid + 45 UDPglucose <=> 45 proton + Prenol-45n teichoic acid-glucose substituted + 45 UDP  (cytosol)

18. Ethanolamine ammonia-lyase, EC 4.3.1.7
   Ethanolamine => Acetaldehyde + Ammonium  (cytosol)
   Genes: g.1878.peg.1137

19. glucosamine-1-phosphate N-acetyltransferase, EC 2.3.1.157
   Acetyl-CoA + D-Glucosamine 1-phosphate => N-Acetyl-D-glucosamine 1-phosphate + Coenzyme A + proton  (cytosol)
   Genes: 512566.5.966_5_4.peg

20. glutamine synthetase (uaaAgld), EC 6.3.1.2
   ATP + Ammonium + Undecaprenyl-diphospho-N-acetylmuramoyl-(N-acetylglucosamine)-L-alanyl-D-glutamyl-L-lysyl-D-alanyl-D-alanine => ADP + proton + hydrogenphosphate + Undecaprenyl-diphospho-N-acetylmuramoyl-(N-acetylglucosamine)-L-alanyl-D-glutaminyl-L-lysyl-D-alanyl-D-alanine  (cytosol)
   Genes: g.1878.peg.1190

21. Hexadecanoyl(palmitoyl)-glycerol-3-phosphate O-acyltransferase
   Glycerol 3-phosphate + fa6coa,Iso-C16:0 CoA Isohexadecanoyl-CoA <=> 1-hexadecanoyl-sn-glycerol 3-phosphate + Coenzyme A  (cytosol)
   Genes: g.1878.peg.1932 and g.1878.peg.2051

22. isoheptadecanoyl-UDP-glucosyltransferase (monoglucosyl)
   1,2-Diisoheptadecanoyl-sn-glycerol + UDPglucose <=> proton + Monoglucosyl-1,2 diisoheptadecanoylglycerol + UDP  (cytosol)

23. isoheptadecanoyl-UDP-glucosyltransferase (diglucosyl)
   Monoglucosyl-1,2 diisoheptadecanoylglycerol + UDPglucose <=> Diglucosyl-1,2 diisoheptadecanoylglycerol + proton + UDP  (cytosol)

24. isoheptadecanoyl-lipoteichoic acid synthesis (n=24), linked, unsubstituted, EC 2.7.8.12
   24 CDPglycerol + Diglucosyl-1,2 diisoheptadecanoylglycerol <=> 24 CMP + 24 proton + Isoheptadecanoyllipoteichoic acid (n=24), linked, unsubstituted  (cytosol)

25. Isoheptadecanoyl-lipoteichoic acid synthesis n=24 linked glucose substituted
   Isoheptadecanoyllipoteichoic acid (n=24), linked, unsubstituted + 24 UDPglucose <=> 24 proton + Isoheptadecanoyllipoteichoic acid (n=24), linked, glucose substituted + 24 UDP  (cytosol)

26. Isoheptadecanoyl-lipoteichoic acid synthesis n=24 unlinked D-alanine substituted
   24 D-alanine + 24 ATP + Isoheptadecanoyllipoteichoic acid (n=24), linked, unsubstituted => 24 AMP + 24 Water + Isoheptadecanoyllipoteichoic acid (n=24), linked, D-alanine substituted + 24 Diphosphate  (cytosol)
   Genes: g.1878.peg.1033

27. isoheptadecanoyl-lipoteichoic acid synthesis (n=24), linked, N-acetylglucosamine substituted, EC 2.7.8.-
   Isoheptadecanoyllipoteichoic acid (n=24), linked, unsubstituted + 24 UDP-N-acetyl-alpha-D-glucosamine(2-) <=> 24 proton + Isoheptadecanoyllipoteichoic acid (n=24), linked, N-acetyl-D-glucosamine + 24 UDP  (cytosol)

28. phosphoglucosamine mutase, EC 5.4.2.10
   D-Glucosamine 1-phosphate <=> D-Glucosamine 6-phosphate  (cytosol)
   Genes: 512566.5.1554_3.peg

29. Stearoyl-glycerol-3-phosphate O-acyltransferase
   Glycerol 3-phosphate + Stearoyl-CoA (n-C18:0CoA) => 1-octadecanoyl-sn-glycerol 3-phosphate + Coenzyme A  (cytosol)
   Genes: g.1878.peg.2051 and g.1878.peg.1932

30. Stearoyl-UDP-glucosyltransferase monoglucosyl
   1,2-Diacyl-sn-glycerol (dioctadecanoyl, n-C18:0) + UDPglucose => proton + Monoglucosyl-1,2 distearoylglycerol + UDP  (cytosol)

31. Stearoyl-UDP-glucosyltransferase diglucosyl
   Monoglucosyl-1,2 distearoylglycerol + UDPglucose => Diglucosyl-1,2 distearoylglycerol + proton + UDP  (cytosol)

32. stearoyl-lipoteichoic acid synthesis (n=24), linked, unsubstituted, EC 2.7.8.12
   24 CDPglycerol + Diglucosyl-1,2 distearoylglycerol <=> 24 CMP + 24 proton + Stearoyllipoteichoic acid (n=24), linked, unsubstituted  (cytosol)

33. Stearoyl-lipoteichoic acsd synthesis n=24 linked glucose substituted
   Stearoyllipoteichoic acid (n=24), linked, unsubstituted + 24 UDPglucose <=> 24 proton + Stearoyllipoteichoic acid (n=24), linked, glucose substituted + 24 UDP  (cytosol)

34. Stearoyl-lipoteichoic acid synthesis n=24 unlinked D-alanine substituted
   24 D-alanine + 24 ATP + Stearoyllipoteichoic acid (n=24), linked, unsubstituted => 24 AMP + 24 Water + 24 Diphosphate + Stearoyllipoteichoic acid (n=24), linked, D-alanine substituted  (cytosol)
   Genes: g.1878.peg.1033

35. stearoyl-lipoteichoic acid synthesis (n=24), linked, N-acetylglucosamine substituted, EC 2.7.8.-
   Stearoyllipoteichoic acid (n=24), linked, unsubstituted + 24 UDP-N-acetyl-alpha-D-glucosamine(2-) <=> 24 proton + Stearoyllipoteichoic acid (n=24), linked, N-acetyl-D-glucosamine + 24 UDP  (cytosol)

36. Tetradecanoyl-CoA(myristoyl)-glycerol-3-phosphate O-acyltransferase
   Glycerol 3-phosphate + Tetradecanoyl-CoA (n-C14:0CoA) <=> 1-tetradecanoyl-sn-glycerol 3-phosphate + Coenzyme A  (cytosol)
   Genes: g.1878.peg.2051 and g.1878.peg.1932

37. DTDP-4-Dehydrorhamnose 3, 5-Epimerase, EC 5.1.3.13
   dTDP-4-dehydro-6-deoxy-alpha-D-glucose(2-) => dTDP-4-dehydro-6-deoxy-L-mannose(2-)  (cytosol)
   Genes: g.1878.peg.1169

38. anteisoheptadecanoyl-lipoteichoic acid synthesis (n=24), linked, unsubstituted, EC 2.7.8.12
   24 CDPglycerol + Diglucosyl-1,2 dianteisoheptadecanoylglycerol <=> Anteisoheptadecanoyllipoteichoic acid (n=24), linked, unsubstituted + 24 CMP + 24 proton  (cytosol)

39. Anteisoheptadecanoyl-lipoteichoic acid synthesis n=24 linked glucose substituted
   Anteisoheptadecanoyllipoteichoic acid (n=24), linked, unsubstituted + 24 UDPglucose <=> Anteisoheptadecanoyllipoteichoic acid (n=24), linked, glucose substituted + 24 proton + 24 UDP  (cytosol)

40. Anteisoheptadecanoyl-lipoteichoic acid synthesis n=24 unlinked D-alanine substituted
   Anteisoheptadecanoyllipoteichoic acid (n=24), linked, unsubstituted + 24 D-alanine + 24 ATP => Anteisoheptadecanoyllipoteichoic acid (n=24), linked, D-alanine substituted + 24 AMP + 24 Water + 24 Diphosphate  (cytosol)
   Genes: g.1878.peg.1033

41. anteisoheptadecanoyl-lipoteichoic acid synthesis (n=24), linked, N-acetylglucosamine substituted, EC 2.7.8.-
   Anteisoheptadecanoyllipoteichoic acid (n=24), linked, unsubstituted + 24 UDP-N-acetyl-alpha-D-glucosamine(2-) <=> Anteisoheptadecanoyllipoteichoic acid (n=24), linked, N-acetyl-D-glucosamine + 24 proton + 24 UDP  (cytosol)

42. Myristoyl-lipoteichoic acid synthesis n=24 unlinked D-alanine substituted
   24 D-alanine + 24 ATP + Myristoyllipoteichoic acid (n=24), linked, unsubstituted => 24 AMP + 24 Water + Myristoyllipoteichoic acid (n=24), linked, D-alanine substituted + 24 Diphosphate  (cytosol)
   Genes: g.1878.peg.1033

43. Palmitoyl-lipoteichoic acid synthesis n=24 unlinked D-alanine substituted
   24 D-alanine + 24 ATP + Palmitoyllipoteichoic acid (n=24), linked, unsubstituted => 24 AMP + 24 Water + Palmitoyllipoteichoic acid (n=24), linked, D-alanine substituted + 24 Diphosphate  (cytosol)
   Genes: g.1878.peg.1033

44. Anteisopentadecanoyl-lipoteichoic acid synthesis n=24 unlinked D-alanine substituted
   Anteisopentadecanoyllipoteichoic acid (n=24), linked, unsubstituted + 24 D-alanine + 24 ATP => Anteisopentadecanoyllipoteichoic acid (n=24), linked, D-alanine substituted + 24 AMP + 24 Water + 24 Diphosphate  (cytosol)
   Genes: g.1878.peg.1033

45. Isotetradecanoyl-lipoteichoic acid synthesis n=24 unlinked D-alanine substituted
   24 D-alanine + 24 ATP + Isotetradecanoyllipoteichoic acid (n=24), linked, unsubstituted => 24 AMP + 24 Water + Isotetradecanoyllipoteichoic acid (n=24), linked, D-alanine substituted + 24 Diphosphate  (cytosol)
   Genes: g.1878.peg.1033

46. Isopentadecanoyl-lipoteichoic acid synthesis n=24 unlinked D-alanine substituted
   24 D-alanine + 24 ATP + Isopentadecanoyllipoteichoic acid (n=24), linked, unsubstituted => 24 AMP + 24 Water + Isopentadecanoyllipoteichoic acid (n=24), linked, D-alanine substituted + 24 Diphosphate  (cytosol)
   Genes: g.1878.peg.1033

47. Isohexadecanoyl-lipoteichoic acid synthesis n=24 unlinked D-alanine substituted
   24 D-alanine + 24 ATP + Isohexadecanoyllipoteichoic acid (n=24), linked, unsubstituted => 24 AMP + 24 Water + Isohexadecanoyllipoteichoic acid (n=24), linked, D-alanine substituted + 24 Diphosphate  (cytosol)
   Genes: g.1878.peg.1033

48. UDP-N-acetylenolpyruvoylglucosamine reductase, EC 1.1.1.158
   proton + Nicotinamide adenine dinucleotide phosphate - reduced + UDP-N-acetyl-3-O-(1-carboxyvinyl)-D-glucosamine => Nicotinamide adenine dinucleotide phosphate + UDP-N-acetylmuramate  (cytosol)
   Genes: g.1878.peg.911

49. UDP-N-acetylmuramoyl-L-alanine synthetase, EC 6.3.2.8
   L-alanine + ATP + UDP-N-acetylmuramate => ADP + proton + hydrogenphosphate + UDP-N-acetylmuramoyl-L-alanine  (cytosol)
   Genes: g.1878.peg.698

50. UDP-N-acetylmuramoyl-L-alanyl-D-glutamate synthetase, EC 6.3.2.9
   ATP + D-Glutamate + UDP-N-acetylmuramoyl-L-alanine => ADP + proton + hydrogenphosphate + UDP-N-acetylmuramoyl-L-alanyl-D-glutamate  (cytosol)
   Genes: g.1878.peg.1085

51. UDP-N-acetylmuramoyl-L-alanyl-D-glutamyl-meso-2,6-diaminopimelate synthetase, EC 6.3.2.13
   meso-2,6-Diaminoheptanedioate + ATP + UDP-N-acetylmuramoyl-L-alanyl-D-glutamate => ADP + proton + hydrogenphosphate + UDP-N-acetylmuramoyl-L-alanyl-D-gamma-glutamyl-meso-2,6-diaminopimelate  (cytosol)

52. UDP-N-acetylmuramoyl-L-alanyl-D-glutamyl-meso-2,6-diaminopimeloyl-D-alanyl-D-alanine synthetase, EC 6.3.2.15
   D-Alanyl-D-alanine + ATP + UDP-N-acetylmuramoyl-L-alanyl-D-gamma-glutamyl-meso-2,6-diaminopimelate => ADP + proton + hydrogenphosphate + UDP-N-acetylmuramoyl-L-alanyl-D-glutamyl-meso-2,6-diaminopimeloyl-D-alanyl-D-alanine  (cytosol)
   Genes: g.1878.peg.863

53. Undecaprenyl diphosphate synthase, EC 2.5.1.31
   Farnesyl diphosphate + 8 Isopentenyl diphosphate => 8 Diphosphate + Undecaprenyl diphosphate  (cytosol)
   Genes: g.1878.peg.1482

Genes: g.1878.peg.1869, g.1878.peg.1397, g.1878.peg.1715, g.1878.peg.1033, g.1878.peg.1486, g.1878.peg.1137, 512566.5.966_5_4.peg, g.1878.peg.1190, g.1878.peg.1932, g.1878.peg.2051, g.1878.peg.1219, g.1878.peg.1646, g.1878.peg.1527, 512566.5.1554_3.peg, g.1878.peg.1169, g.1878.peg.1354, g.1878.peg.1085, g.1878.peg.698, g.1878.peg.911, g.1878.peg.1875, g.1878.peg.1482, g.1878.peg.863